A KEGG organism pathway
Organism: Clostridioides difficile 630Derm (Prokaryotes > Bacteria > Clostridia > Clostridioides)
Derived from the reference map by orthology, which does not show that the pathway is active here.

Reaction sequence 1
Step 1: D-Fructose 6-phosphate => D-Glucosamine 6-phosphate. L-Glutamine + D-Fructose 6-phosphate <=> L-Glutamate + D-Glucosamine 6-phosphate (R00768, EC 2.6.1.16). Catalysed by glutamine---fructose-6-phosphate transaminase (isomerizing): glmS (CD630DERM_01200).
Step 2: D-Glucosamine 6-phosphate <=> alpha-D-Glucosamine 1-phosphate. alpha-D-Glucosamine 1-phosphate <=> D-Glucosamine 6-phosphate (R02060, EC 5.4.2.10). Catalysed by phosphoglucosamine mutase: glmM (CD630DERM_01190).
Step 3: alpha-D-Glucosamine 1-phosphate => N-Acetyl-alpha-D-glucosamine 1-phosphate. Acetyl-CoA + alpha-D-Glucosamine 1-phosphate <=> CoA + N-Acetyl-alpha-D-glucosamine 1-phosphate (R05332, EC 2.3.1.157). Catalysed by bifunctional UDP-N-acetylglucosamine pyrophosphorylase / glucosamine-1-phosphate N-acetyltransferase: glmU (CD630DERM_35150).
Step 4: N-Acetyl-alpha-D-glucosamine 1-phosphate => UDP-N-acetyl-alpha-D-glucosamine. UTP + N-Acetyl-alpha-D-glucosamine 1-phosphate <=> Diphosphate + UDP-N-acetyl-alpha-D-glucosamine (R00416, EC 2.7.7.23). Catalysed by bifunctional UDP-N-acetylglucosamine pyrophosphorylase / glucosamine-1-phosphate N-acetyltransferase: glmU.
Step 5: UDP-N-acetyl-alpha-D-glucosamine => UDP-N-acetyl-3-(1-carboxyvinyl)-D-glucosamine. Phosphoenolpyruvate + UDP-N-acetyl-alpha-D-glucosamine <=> UDP-N-acetyl-3-(1-carboxyvinyl)-D-glucosamine + Orthophosphate (R00660, EC 2.5.1.7). Catalysed by UDP-N-acetylglucosamine 1-carboxyvinyltransferase: murA (CD630DERM_01230).
Step 6: UDP-N-acetyl-3-(1-carboxyvinyl)-D-glucosamine => UDP-N-acetylmuramate. UDP-N-acetylmuramate + NAD+ <=> UDP-N-acetyl-3-(1-carboxyvinyl)-D-glucosamine + NADH + H+ (R03191, EC 1.3.1.98). Catalysed by UDP-N-acetylmuramate dehydrogenase: murB (CD630DERM_34020). Alternatively: UDP-N-acetylmuramate + NADP+ <=> UDP-N-acetyl-3-(1-carboxyvinyl)-D-glucosamine + NADPH + H+ (R03192, EC 1.3.1.98). Catalysed by UDP-N-acetylmuramate dehydrogenase: murB.

Reaction sequence 2
Step 1: alpha-D-Glucose => alpha-D-Glucose 6-phosphate. ATP + alpha-D-Glucose <=> ADP + alpha-D-Glucose 6-phosphate (R01786, EC 2.7.1.2). Catalysed by glucokinase: CD630DERM_24590.
Step 2: alpha-D-Glucose 6-phosphate <=> D-Glucose 1-phosphate. D-Glucose 1-phosphate <=> alpha-D-Glucose 6-phosphate (R00959, EC 5.4.2.2). Catalysed by phosphoglucomutase: pgm (CD630DERM_15770), pgmA (CD630DERM_27800).
Step 3: D-Glucose 1-phosphate <=> UDP-glucose. UTP + D-Glucose 1-phosphate <=> Diphosphate + UDP-glucose (R00289, EC 2.7.7.9). Catalysed by UTP--glucose-1-phosphate uridylyltransferase: gtaB1 (CD630DERM_34880), gtaB (CD630DERM_27150).

Reaction sequence 3 (genes listed for only part of it)
Step 1: D-Fructose 6-phosphate <=> D-Mannose 6-phosphate. D-Mannose 6-phosphate <=> D-Fructose 6-phosphate (R00772, EC 5.3.1.8). Catalysed by mannose-6-phosphate isomerase: pmi (CD630DERM_24910).
Step 2: D-Mannose 6-phosphate <=> D-Mannose 1-phosphate. Reaction R01818. No gene is listed for this step.
Step 3: D-Mannose 1-phosphate <=> GDP-mannose. GTP + D-Mannose 1-phosphate <=> Diphosphate + GDP-mannose (R00885, EC 2.7.7.13). Catalysed by mannose-1-phosphate guanylyltransferase: manC (CD630DERM_27790).

Further reactions
- 1,6-Anhydro-N-acetyl-beta-muramate => N-Acetylmuramic acid 6-phosphate. ATP + 1,6-Anhydro-N-acetyl-beta-muramate + H2O <=> ADP + N-Acetylmuramic acid 6-phosphate (R12755, EC 2.7.1.170). Catalysed by anhydro-N-acetylmuramic acid kinase: anmK (CD630DERM_30510).
- UDP-glucose => UDP-glucuronate. UDP-glucose + H2O + 2 NAD+ <=> UDP-glucuronate + 2 NADH + 2 H+ (R00286, EC 1.1.1.22). Catalysed by UDPglucose 6-dehydrogenase: rkpK (CD630DERM_27710).
- alpha-D-Galactose 1-phosphate <=> UDP-alpha-D-galactose. UDP-glucose + alpha-D-Galactose 1-phosphate <=> D-Glucose 1-phosphate + UDP-alpha-D-galactose (R00955, EC 2.7.7.12). Catalysed by UDPglucose--hexose-1-phosphate uridylyltransferase: CD630DERM_13400.
- UDP-glucose <=> UDP-alpha-D-galactose (R00291, EC 5.1.3.2). Catalysed by UDP-glucose 4-epimerase: galE (CD630DERM_27140).
- D-Glucosamine 6-phosphate => D-Fructose 6-phosphate. D-Glucosamine 6-phosphate + H2O <=> D-Fructose 6-phosphate + Ammonia (R00765, EC 3.5.99.6). Catalysed by glucosamine-6-phosphate deaminase: nagB (CD630DERM_10110).
- UDP-N-acetyl-alpha-D-glucosamine <=> UDP-N-acetyl-D-mannosamine (R00420, EC 5.1.3.14). Catalysed by UDP-N-acetylglucosamine 2-epimerase (non-hydrolysing): mnaA (CD630DERM_10330).
- N-Acetyl-D-mannosamine 6-phosphate <=> N-Acetyl-D-glucosamine 6-phosphate. N-Acetyl-D-glucosamine 6-phosphate <=> N-Acetyl-D-mannosamine 6-phosphate (R02087, EC 5.1.3.9). Catalysed by N-acylglucosamine-6-phosphate 2-epimerase: nanE (CD630DERM_22410).
- N-Acetyl-D-glucosamine 6-phosphate => D-Glucosamine 6-phosphate. N-Acetyl-D-glucosamine 6-phosphate + H2O <=> D-Glucosamine 6-phosphate + Acetate (R02059, EC 3.5.1.25). Catalysed by N-acetylglucosamine-6-phosphate deacetylase: nagA (CD630DERM_10100), CD630DERM_34530.
- N-Acetyl-D-glucosamine => N-Acetyl-D-glucosamine 6-phosphate. Protein N(pi)-phospho-L-histidine + N-Acetyl-D-glucosamine <=> Protein histidine + N-Acetyl-D-glucosamine 6-phosphate (R05199, EC 2.7.1.193). Catalysed by sugar PTS system EIIA component: ptsG-A (CD630DERM_26660), CD630DERM_25120, CD630DERM_30270, CD630DERM_31030, CD630DERM_30580; N-acetylglucosamine PTS system EIICBA or EIICB component: CD630DERM_30890.
- N-Acetylmuramic acid 6-phosphate <=> N-Acetyl-D-glucosamine 6-phosphate. (R)-Lactate + N-Acetyl-D-glucosamine 6-phosphate <=> N-Acetylmuramic acid 6-phosphate + H2O (R08555, EC 4.2.1.126). Catalysed by N-acetylmuramic acid 6-phosphate etherase: murQ (CD630DERM_30460).
- N-Acetylmuramate => N-Acetylmuramic acid 6-phosphate. N-Acetylmuramate + Protein N(pi)-phospho-L-histidine <=> N-Acetylmuramic acid 6-phosphate + Protein histidine (R08559, EC 2.7.1.192). Catalysed by sugar PTS system EIIA component: ptsG-A, CD630DERM_25120, CD630DERM_30270, CD630DERM_31030, CD630DERM_30580.
- alpha-D-Glucose 6-phosphate <=> beta-D-Fructose 6-phosphate (R02740, EC 5.3.1.9). Catalysed by glucose-6-phosphate isomerase: pgi (CD630DERM_32850).
- alpha-D-Glucose 6-phosphate <=> D-Fructose 6-phosphate (R13199, EC 5.3.1.9). Catalysed by glucose-6-phosphate isomerase: pgi.
- D-Glucose 1-phosphate <=> ADP-glucose. ATP + D-Glucose 1-phosphate <=> Diphosphate + ADP-glucose (R00948, EC 2.7.7.27). Catalysed by glucose-1-phosphate adenylyltransferase: glgC (CD630DERM_08820), glgD (CD630DERM_08830).
- 1,4-beta-D-Xylan => D-Xylose. D-Xylose + 1,4-beta-D-Xylan <=> 1,4-beta-D-Xylan + H2O (R01433, EC 3.2.1.37). Catalysed by xylan 1,4-beta-xylosidase: CD630DERM_00330.
- D-Mannose => D-Mannose 6-phosphate. Protein N(pi)-phospho-L-histidine + D-Mannose <=> Protein histidine + D-Mannose 6-phosphate (R02630, EC 2.7.1.191). Catalysed by mannose PTS system EIIA component: xynA (CD630DERM_30670), CD630DERM_02840, CD630DERM_04910, CD630DERM_10740; mannose PTS system EIIAB component: xynB (CD630DERM_30680); mannose PTS system EIIC component: xynC (CD630DERM_30700); mannose PTS system EIID component: xynD (CD630DERM_30690), CD630DERM_04940.
- D-Fructose => D-Fructose 6-phosphate. ATP + D-Fructose <=> ADP + D-Fructose 6-phosphate (R00760, EC 2.7.1.4). Catalysed by fructokinase: scrK (CD630DERM_18060).
- D-Glucose => alpha-D-Glucose 6-phosphate. Protein N(pi)-phospho-L-histidine + D-Glucose <=> Protein histidine + alpha-D-Glucose 6-phosphate (R02738, EC 2.7.1.199). Catalysed by sugar PTS system EIIA component: ptsG-A, CD630DERM_25120, CD630DERM_30270, CD630DERM_31030, CD630DERM_30580; maltose/glucose PTS system EIICB component: CD630DERM_25100, CD630DERM_30300, CD630DERM_13360; glucose PTS system EIICBA or EIICB component: ptsG-BC (CD630DERM_26670).

Other genes on the map
- nanA (CD630DERM_22400): Acetylneuraminate lyase [K01639; EC 4.1.3.3]

Compounds on the reference map, across all species
UDP-glucose; D-Glucose; UDP-N-acetyl-alpha-D-glucosamine; UDP-alpha-D-galactose; D-Fructose 6-phosphate; D-Fructose; GDP-mannose; D-Glucose 1-phosphate; CMP-N-acetylneuraminate; N-Acetyl-D-glucosamine; D-Mannose; UDP-glucuronate; D-Xylose; UDP-D-xylose; D-Glucuronate; UDP-N-acetyl-D-galactosamine; D-Arabinose; L-Arabinose; alpha-D-Glucose; N-Acetylneuraminate; D-Mannose 6-phosphate; GDP-L-fucose; D-Glucosamine; D-Galacturonate; D-Glucosamine 6-phosphate; N-Acetyl-D-glucosamine 6-phosphate; GDP-glucose; alpha-D-Galactose 1-phosphate; Chitin; ADP-glucose; CDP-glucose; UDP-D-galacturonate; D-Mannose 1-phosphate; N-Acetyl-D-mannosamine; alpha-D-Glucose 6-phosphate; Pectin; Chitosan; UDP-L-arabinose; GDP-D-mannuronate; alpha-D-Galactose; Ferricytochrome b5; Ferrocytochrome b5; L-Fucose; UDP-N-acetylmuramate; N-Acetyl-D-galactosamine; UDP-N-acetyl-D-mannosamine; CDP-4-dehydro-6-deoxy-D-glucose; GDP-4-dehydro-6-deoxy-D-mannose; UDP-apiose; Chitobiose; CDP-abequose; UDP-L-rhamnose; GDP-L-galactose; 1,4-beta-D-Xylan; Arabinan; N-Acetylmuramate; GDP-6-deoxy-D-talose; L-Fucose 1-phosphate; GDP-6-deoxy-D-mannose; N-Glycoloyl-neuraminate; CDP-3,6-dideoxy-D-glucose; CDP-3,6-dideoxy-D-mannose; CMP-N-glycoloylneuraminate; UDP-alpha-D-galactofuranose; beta-L-Arabinose 1-phosphate; 1-Phospho-alpha-D-galacturonate; UDP-4-dehydro-6-deoxy-D-glucose; N-Acetyl-D-mannosamine 6-phosphate; CDP-4-dehydro-3,6-dideoxy-D-glucose; N-Acetyl-alpha-D-glucosamine 1-phosphate; UDP-N-acetyl-2-amino-2-deoxy-D-glucuronate; UDP-2-acetamido-4-dehydro-2,6-dideoxyglucose; UDP-2-acetamido-4-amino-2,4,6-trideoxy-alpha-D-glucose; UDP-N-acetyl-3-(1-carboxyvinyl)-D-glucosamine; D-Glucuronate 1-phosphate; D-Glucosaminide; alpha-D-Glucosamine 1-phosphate; UDP-N-acetyl-D-mannosaminouronate; N-Acetylneuraminate 9-phosphate; D-Galactosamine 6-phosphate; UDP-6-sulfoquinovose; UDP-N-acetyl-D-galactosaminuronic acid; GDP-L-gulose; UDP-L-Ara4N; UDP-L-Ara4FN; UDP-L-Ara4O; Undecaprenyl phosphate alpha-L-Ara4FN; Undecaprenyl phosphate alpha-L-Ara4N; alpha-D-Arabinopyranose 1-phosphate; N-Acetylmuramic acid 6-phosphate; GDP-D-arabinopyranose; CDP-4-dehydro-3,6-dideoxy-D-glucose epimer; CDP-ascarylose; UDP-4-keto-rhamnose; N-Acetyl-alpha-D-galactosamine 1-phosphate; UDP-L-arabinofuranose; UDP-2,3-diacetamido-2,3-dideoxy-alpha-D-glucuronate; UDP-2,3-diacetamido-2,3-dideoxy-alpha-D-mannuronate; 1,6-Anhydro-N-acetyl-beta-muramate; UDP-2-acetamido-2,6-dideoxy-beta-L-arabino-hexos-4-ulose; UDP-4-amino-4,6-dideoxy-N-acetyl-beta-L-altrosamine; UDP-2,4-bis(acetamido)-2,4,6-trideoxy-beta-L-altropyranose; 2,4-Bis(acetamido)-2,4,6-trideoxy-beta-L-altropyranose; Pseudaminic acid; CMP-pseudaminic acid; UDP-N,N'-diacetylbacillosamine; UDP-2-acetamido-3-amino-2,3-dideoxy-alpha-D-glucuronate; UDP-2-acetamido-2-deoxy-alpha-D-ribo-hex-3-uluronate; N,N'-Diacetyllegionaminate; CMP-N,N'-diacetyllegionaminate; 2,4-Diacetamido-2,4,6-trideoxy-D-mannopyranose; GDP-4-amino-4,6-dideoxy-alpha-D-mannose; GDP-4-acetamido-4,6-dideoxy-alpha-D-mannose; 3-Deoxy-D-glycero-D-galacto-non-2-ulopyranosonate; N-Acetylmuramic acid alpha-1-phosphate; 3-Deoxy-D-glycero-D-galacto-non-2-ulopyranosonate 9-phosphate; CMP-3-deoxy-D-glycero-D-galacto-non-2-ulopyranosonate; alpha-D-Galactosamine 1-phosphate; UDP-N-acetyl-alpha-D-xylosamine

Name of this pathway: Amino sugar and nucleotide sugar metabolism - Clostridioides difficile 630Derm
KEGG pathway pdf00520
Class: Metabolism > Carbohydrate metabolism

Modules complete in this genome
- UDP-Glc biosynthesis, Glc => UDP-Glc (M00549)
- UDP-GlcNAc biosynthesis, prokaryotes, Fru-6P => UDP-GlcNAc (M00909)
- UDP-MurNAc biosynthesis, Fru-6P => UDP-MurNAc (M00995)

Related pathways
- Glycolysis / Gluconeogenesis; Pentose and glucuronate interconversions; Fructose and mannose metabolism; Galactose metabolism; Ascorbate and aldarate metabolism; Starch and sucrose metabolism; Peptidoglycan biosynthesis
